Path2Models BMID000000142346: Linoleic acid metabolism
Organism: Alteromonas macleodii ATCC 27126
1 reaction and 1 gene.
The model assigns no subsystems; reactions are grouped by the KEGG pathway of their KEGG reaction, so a group may be only a fragment of its pathway. Arrows are two-way because the pipeline did not curate directions.

1. Phosphatidylcholine 2-acylhydrolase (MNXR48787_i), EC 3.1.1.4
   linoleate + 1-acylglycerophosphocholine <-> a 1,2-diacyl-sn-glycero-3-phosphocholine + H2O  (intracellular)
   Genes: MASE_12760